Pyruvate metabolism in Limosilactobacillus pontis DSM 8475
Subsystem of Lactobacillus pontis DSM 8475 (Tjmoutinho/Lactobacillus), a genome-scale metabolic model of Limosilactobacillus pontis DSM 8475. It holds 7 reactions and 13 genes.
The model file names no subsystems; reactions are grouped by the subsystem or pathway that their identifiers have in BiGG, VMH, KEGG or MetaCyc, so a group may be only a fragment of its pathway.

1. (R)-Lactate:ferricytochrome-c 2-oxidoreductase (rxn00146_c), EC 1.1.2.4
   2 Cytochrome c3+ + D-Lactate <-> Pyruvate + 2 H+ + 2 Cytochrome c2+  (cytosol)
   Genes: 1423794_._3_._peg_._1049 or 1423794_._3_._peg_._1118 or 1423794_._3_._peg_._1443 or 1423794_._3_._peg_._613

2. ATP:pyruvate,water phosphotransferase (rxn00147_c), EC 2.7.9.2
   H2O + ATP + Pyruvate -> Phosphate + AMP + Phosphoenolpyruvate + 3 H+  (cytosol)
   Genes: 1423794_._3_._peg_._1630

3. (R)-Lactate:NAD+ oxidoreductase (rxn00500_c), EC 1.1.1.28
   NAD + D-Lactate <-> NADH + Pyruvate + H+  (cytosol)
   Genes: (1423794_._3_._peg_._1049 or 1423794_._3_._peg_._1118 or 1423794_._3_._peg_._1443 or 1423794_._3_._peg_._613) or (1423794_._3_._peg_._1049 or 1423794_._3_._peg_._1118 or 1423794_._3_._peg_._1443 or 1423794_._3_._peg_._613)

4. (S)-Lactate:ferricytochrome-c 2-oxidoreductase (rxn00145_c), EC 1.1.2.3
   2 Cytochrome c3+ + L-Lactate <-> Pyruvate + 2 H+ + 2 Cytochrome c2+  (cytosol)
   Genes: 1423794_._3_._peg_._1437 or 1423794_._3_._peg_._1540 or 1423794_._3_._peg_._396 or 1423794_._3_._peg_._846 or 1423794_._3_._peg_._959

5. oxaloacetate carboxy-lyase (pyruvate-forming) (rxn00162_c), EC 1.1.1.38, 1.1.1.40, 4.1.1.112
   Oxaloacetate + H+ -> CO2 + Pyruvate  (cytosol)
   Genes: 1423794_._3_._peg_._402

6. (S)-malate:NAD+ oxidoreductase (decarboxylating) (rxn00159_c), EC 1.1.1.38, 1.1.1.39
   NAD + L-Malate -> NADH + CO2 + Pyruvate  (cytosol)
   Genes: 1423794_._3_._peg_._1100

7. diphosphate:acetate phosphotransferase (rxn00230_c), EC 2.7.2.12
   PPi + Acetate <-> Phosphate + Acetylphosphate  (cytosol)
   Genes: 1423794_._3_._peg_._161

Genes: 1423794_._3_._peg_._1049, 1423794_._3_._peg_._1118, 1423794_._3_._peg_._1443, 1423794_._3_._peg_._613, 1423794_._3_._peg_._1630, 1423794_._3_._peg_._402, 1423794_._3_._peg_._1437, 1423794_._3_._peg_._1540, 1423794_._3_._peg_._396, 1423794_._3_._peg_._846, 1423794_._3_._peg_._959, 1423794_._3_._peg_._1100, 1423794_._3_._peg_._161